iECUMN_1333 (pascalaldo/bigg_models_data): Glyoxylate Metabolism
Organism: an organism or community that the file does not name
4 reactions and 4 genes.

reaction | equation | compartment | EC | gene rule | PMID
GLXCL: glyoxalate carboligase | H+ + 2 Glyoxylate → 2-Hydroxy-3-oxopropanoate + CO2 | cytosol | 4.1.1.47 | ECUMN_0548 | -
GLYCK: glycerate kinase | (R)-Glycerate + ATP → 3-Phospho-D-glycerate + ADP + H+ | cytosol | 2.7.1.31 | ECUMN_0554 | -
GLYCLTDx: Glycolate dehydrogenase (NAD) | Nicotinamide adenine dinucleotide - reduced + Glyoxylate + H+ → Nicotinamide adenine dinucleotide + Glycolate | cytosol | 1.1.1.26, 1.1.1.29, 1.1.1.79 | ECUMN_4065 or ECUMN_1207 | -
GLYCLTDy: Glycolate dehydrogenase (NADP) | Nicotinamide adenine dinucleotide phosphate - reduced + Glyoxylate + H+ → Nicotinamide adenine dinucleotide phosphate + Glycolate | cytosol | 1.1.1.79 | ECUMN_1207 or ECUMN_4065 | -